MetaCyc:chorismate biosynthesis from 3-dehydroquinate in an organism or community that the file does not name
Subsystem of Model Exported from COBRA Toolbox (emilpaulitz/PCM), a genome-scale metabolic model of an organism or community that the file does not name. It holds 9 reactions and 4 genes.

reaction | equation | compartment | EC | gene rule | PMID
R01714: 5-O-(1-Carboxyvinyl)-3-phosphoshikimate phosphate-lyase (chorismate-forming) | 5-Enolpyruvyl-shikimate-3-phosphate + 12.5904 prot_G00035 → Orthophosphate + Chorismate | chloroplast | 4.2.3.5 | ATBay_0_1G44930 | -
R02413: shikimate:NADP+ 3-oxidoreductase | Nicotinamide adenine dinucleotide phosphate - reduced + H+, proton + 3-Dehydroshikimate + 0.046345 prot_G00858 → Nicotinamide adenine dinucleotide phosphate + Shikimate | chloroplast | 1.1.1.25, 1.1.1.282 | ATBay_0_3G15610 | -
SAK_h: SA kinase | Adenosine 5-triphosphate + Shikimate + 0.447825 prot_standard → Adenosine 5-diphosphate + H+, proton + Shikimate 3-phosphate | chloroplast | 2.7.1.71 | - | -
R03460_EXP_1: phosphoenolpyruvate:3-phosphoshikimate 5-O-(1-carboxyvinyl)-transferase | Phosphoenolpyruvate + Shikimate 3-phosphate + 0.128936 prot_G00277 → Orthophosphate + 5-Enolpyruvyl-shikimate-3-phosphate | chloroplast | 2.5.1.19 | ATBay_0_1G44940 | -
R03460_REV_EXP_1: phosphoenolpyruvate:3-phosphoshikimate 5-O-(1-carboxyvinyl)-transferase (reversible) | Orthophosphate + 5-Enolpyruvyl-shikimate-3-phosphate + 0.128936 prot_G00277 → Phosphoenolpyruvate + Shikimate 3-phosphate | chloroplast | 2.5.1.19 | ATBay_0_1G44940 | -
R03460_EXP_2: phosphoenolpyruvate:3-phosphoshikimate 5-O-(1-carboxyvinyl)-transferase | Phosphoenolpyruvate + Shikimate 3-phosphate + 0.128694 prot_G00635 → Orthophosphate + 5-Enolpyruvyl-shikimate-3-phosphate | chloroplast | 2.5.1.19 | ATBay_0_2G44620 | -
R03460_REV_EXP_2: phosphoenolpyruvate:3-phosphoshikimate 5-O-(1-carboxyvinyl)-transferase (reversible) | Orthophosphate + 5-Enolpyruvyl-shikimate-3-phosphate + 0.128694 prot_G00635 → Phosphoenolpyruvate + Shikimate 3-phosphate | chloroplast | 2.5.1.19 | ATBay_0_2G44620 | -
R03084: 3-dehydroquinate hydro-lyase | 3-Dehydroquinate + 0.0491855 prot_G00858 → H2O, water + 3-Dehydroshikimate | chloroplast | 4.2.1.10 | ATBay_0_3G15610 | -
R03084_REV: 3-dehydroquinate hydro-lyase (reversible) | H2O, water + 3-Dehydroshikimate + 0.0491855 prot_G00858 → 3-Dehydroquinate | chloroplast | 4.2.1.10 | ATBay_0_3G15610 | -